Path2Models BMID000000142698: genome-scale metabolic model of Corynebacterium ulcerans 809
Generated automatically from KEGG and MetaCyc with the SuBliMinaL Toolbox for the Path2Models project (PMID 24180668). The file also holds 763 placeholder transport steps without genes, one for each metabolite, which are not listed.

The model has 747 reactions, 1469 metabolites and 457 genes. Metabolites by compartment: intracellular 719, extracellular 717, biomass 33.
The model assigns no subsystems; reactions are grouped by the KEGG pathway of their KEGG reaction, so a group may be only a fragment of its pathway. Arrows are two-way because the pipeline did not curate directions.

Subsystems (reactions, genes):
- Purine metabolism: 71, 60
- Porphyrin and chlorophyll metabolism: 46, 32
- Fatty acid biosynthesis: 44, 5
- Pyrimidine metabolism: 41, 41
- Glycolysis / Gluconeogenesis: 35, 32
- Pyruvate metabolism: 30, 28
- Phenylalanine, tyrosine and tryptophan biosynthesis: 29, 22
- Amino sugar and nucleotide sugar metabolism: 28, 27
- Glycine, serine and threonine metabolism: 27, 27
- Alanine, aspartate and glutamate metabolism: 25, 22
- One carbon pool by folate: 25, 14
- Carbon fixation pathways in prokaryotes: 24, 35
- Arginine and proline metabolism: 24, 19
- Valine, leucine and isoleucine biosynthesis: 24, 11
- Citrate cycle (TCA cycle): 23, 20
- Aminoacyl-tRNA biosynthesis: 22, 25
- Methane metabolism: 21, 26
- Pentose phosphate pathway: 20, 17
- Starch and sucrose metabolism: 20, 18
- Cysteine and methionine metabolism: 19, 18
- Folate biosynthesis: 19, 8
- Carbon fixation in photosynthetic organisms: 17, 15
- Reactions with no subsystem: 17, 23
- Pantothenate and CoA biosynthesis: 17, 13
- Terpenoid backbone biosynthesis: 17, 12
- Valine, leucine and isoleucine degradation: 16, 12
- Lysine biosynthesis: 15, 17
- Galactose metabolism: 14, 11
- Glyoxylate and dicarboxylate metabolism: 14, 16
- Peptidoglycan biosynthesis: 14, 10
- Fructose and mannose metabolism: 13, 12
- Ubiquinone and other terpenoid-quinone biosynthesis: 12, 10
- Nicotinate and nicotinamide metabolism: 12, 7
- Nitrogen metabolism: 11, 9
- Riboflavin metabolism: 11, 6
- Histidine metabolism: 10, 12
- Glycerophospholipid metabolism: 10, 8
- Fatty acid degradation: 9, 4
- Propanoate metabolism: 9, 13
- Thiamine metabolism: 9, 8
- Vitamin B6 metabolism: 9, 5
- Butanoate metabolism: 8, 15
- Glutathione metabolism: 7, 7
- Biosynthesis of unsaturated fatty acids: 7, 4
- Fatty acid elongation: 7, 4
- Tyrosine metabolism: 7, 9
- Glycerolipid metabolism: 7, 6
- Biotin metabolism: 7, 5
- D-Glutamine and D-glutamate metabolism: 6, 6
- Phenylalanine metabolism: 6, 5
- Selenocompound metabolism: 6, 4
- Streptomycin biosynthesis: 6, 8
- Inositol phosphate metabolism: 5, 4
- C5-Branched dibasic acid metabolism: 5, 6
- Taurine and hypotaurine metabolism: 4, 5
- Sulfur metabolism: 4, 3
- Lipoic acid metabolism: 4, 2
- Pentose and glucuronate interconversions: 3, 3
- Cyanoamino acid metabolism: 3, 4
- Glucosinolate biosynthesis: 3, 2
- Butirosin and neomycin biosynthesis: 3, 3
- Ascorbate and aldarate metabolism: 2, 3
- Lysine degradation: 2, 2
- Tryptophan metabolism: 2, 2
- Aminobenzoate degradation: 2, 2
- Novobiocin biosynthesis: 2, 4
- Isoquinoline alkaloid biosynthesis: 2, 3
- Tropane, piperidine and pyridine alkaloid biosynthesis: 2, 3
- beta-Alanine metabolism: 2, 2
- Phosphonate and phosphinate metabolism: 2, 2
- D-Alanine metabolism: 2, 2
- Polyketide sugar unit biosynthesis: 2, 2
- Arachidonic acid metabolism: 2, 1
- Chloroalkane and chloroalkene degradation: 2, 1
- Naphthalene degradation: 2, 1
- Limonene and pinene degradation: 2, 1
- Retinol metabolism: 2, 1
- Benzoate degradation: 1, 1
- Biosynthesis of siderophore group nonribosomal peptides: 1, 1
- Atrazine degradation: 1, 3
- Caprolactam degradation: 1, 1
- Benzoxazinoid biosynthesis: 1, 1
- Biosynthesis of vancomycin group antibiotics: 1, 1
- Tetracycline biosynthesis: 1, 2
- Aflatoxin biosynthesis: 1, 2
- Biosynthesis of type II polyketide products: 1, 1
- Linoleic acid metabolism: 1, 1
- Zeatin biosynthesis: 1, 1
- Lipopolysaccharide biosynthesis: 1, 1
- N-Glycan biosynthesis: 1, 1
- Biosynthesis of ansamycins: 1, 1
- Geraniol degradation: 1, 1

Biomass reaction BIOMASS_REACTION: glycine + L-tyrosine zwitterion + L-aspartate(1-) + L-lysinium(1+) + L-threonine zwitterion + L-isoleucine zwitterion + L-leucine zwitterion + L-valine zwitterion + L-argininium(1+) + L-asparagine zwitterion + glutamate(1-) + L-glutamine zwitterion + L-proline + L-histidine zwitterion + L-alanine zwitterion + L-serine + L-cysteine zwitterion + L-methionine zwitterion + L-phenylalanine + L-tryptophan zwitterion + AMP + GMP(3-) + CMP + UMP(2-) + dAMP + dGMP(2-) + dCMP(2-) + dTMP + glycogen + ATP => ADP + phosphate + biomass